Biosynthesis of nucleotide sugars - Bdellovibrio bacteriovorus 109J
KEGG pathway bbac01250
Organism: Bdellovibrio bacteriovorus 109J (Prokaryotes > Bacteria > Bdellovibrionota > Bdellovibrio)
Genes are placed on KEGG's reference pathway by orthology. The organism may not use every step.
Class: Pathway map

UDP-MurNAc biosynthesis, Fru-6P => UDP-MurNAc (module M00995, complete in this genome):
Step 1: D-Fructose 6-phosphate => D-Glucosamine 6-phosphate. L-Glutamine + D-Fructose 6-phosphate <=> L-Glutamate + D-Glucosamine 6-phosphate (R00768, EC 2.6.1.16). Catalysed by glutamine---fructose-6-phosphate transaminase (isomerizing): EP01_02320, EP01_04595.
Step 2: D-Glucosamine 6-phosphate => alpha-D-Glucosamine 1-phosphate. alpha-D-Glucosamine 1-phosphate <=> D-Glucosamine 6-phosphate (R02060, EC 5.4.2.10). Catalysed by phosphoglucosamine mutase: glmM (EP01_05705).
Step 3: alpha-D-Glucosamine 1-phosphate => N-Acetyl-alpha-D-glucosamine 1-phosphate. Acetyl-CoA + alpha-D-Glucosamine 1-phosphate <=> CoA + N-Acetyl-alpha-D-glucosamine 1-phosphate (R05332, EC 2.3.1.157). Catalysed by bifunctional UDP-N-acetylglucosamine pyrophosphorylase / glucosamine-1-phosphate N-acetyltransferase: EP01_02325.
Step 4: N-Acetyl-alpha-D-glucosamine 1-phosphate => UDP-N-acetyl-alpha-D-glucosamine. UTP + N-Acetyl-alpha-D-glucosamine 1-phosphate <=> Diphosphate + UDP-N-acetyl-alpha-D-glucosamine (R00416, EC 2.7.7.23). Catalysed by bifunctional UDP-N-acetylglucosamine pyrophosphorylase / glucosamine-1-phosphate N-acetyltransferase: EP01_02325.
Step 5: UDP-N-acetyl-alpha-D-glucosamine => UDP-N-acetyl-3-(1-carboxyvinyl)-D-glucosamine. Phosphoenolpyruvate + UDP-N-acetyl-alpha-D-glucosamine <=> UDP-N-acetyl-3-(1-carboxyvinyl)-D-glucosamine + Orthophosphate (R00660, EC 2.5.1.7). Catalysed by UDP-N-acetylglucosamine 1-carboxyvinyltransferase: EP01_12370.
Step 6: UDP-N-acetyl-3-(1-carboxyvinyl)-D-glucosamine => UDP-N-acetylmuramate. UDP-N-acetylmuramate + NAD+ <=> UDP-N-acetyl-3-(1-carboxyvinyl)-D-glucosamine + NADH + H+ (R03191, EC 1.3.1.98). Catalysed by UDP-N-acetylmuramate dehydrogenase: EP01_01435. Alternatively: UDP-N-acetylmuramate + NADP+ <=> UDP-N-acetyl-3-(1-carboxyvinyl)-D-glucosamine + NADPH + H+ (R03192, EC 1.3.1.98). Catalysed by UDP-N-acetylmuramate dehydrogenase: EP01_01435.

CMP-KDO biosynthesis, ribulose-5P => CMP-KDO (module M00063, complete in this genome):
Step 1: D-Ribulose 5-phosphate => D-Arabinose 5-phosphate. D-Arabinose 5-phosphate <=> D-Ribulose 5-phosphate (R01530, EC 5.3.1.13). Catalysed by arabinose-5-phosphate isomerase: EP01_18270.
Step 2: D-Arabinose 5-phosphate => 3-Deoxy-D-manno-octulosonate 8-phosphate. 3-Deoxy-D-manno-octulosonate 8-phosphate + Orthophosphate <=> Phosphoenolpyruvate + D-Arabinose 5-phosphate + H2O (R03254, EC 2.5.1.55). Catalysed by 2-dehydro-3-deoxyphosphooctonate aldolase (KDO 8-P synthase): EP01_07530.
Step 3: 3-Deoxy-D-manno-octulosonate 8-phosphate => 3-Deoxy-D-manno-octulosonate. 3-Deoxy-D-manno-octulosonate 8-phosphate + H2O <=> 3-Deoxy-D-manno-octulosonate + Orthophosphate (R03350, EC 3.1.3.45). Catalysed by 3-deoxy-D-manno-octulosonate 8-phosphate phosphatase (KDO 8-P phosphatase): EP01_18375.
Step 4: 3-Deoxy-D-manno-octulosonate => CMP-3-deoxy-D-manno-octulosonate. CTP + 3-Deoxy-D-manno-octulosonate <=> Diphosphate + CMP-3-deoxy-D-manno-octulosonate (R03351, EC 2.7.7.38). Catalysed by 3-deoxy-manno-octulosonate cytidylyltransferase (CMP-KDO synthetase): EP01_18260.

UDP-Glc biosynthesis, Glc => UDP-Glc (module M00549, complete in this genome):
Step 1: alpha-D-Glucose => alpha-D-Glucose 6-phosphate. ATP + alpha-D-Glucose <=> ADP + alpha-D-Glucose 6-phosphate (R01786, EC 2.7.1.2). Catalysed by glucokinase: EP01_16085.
Step 2: alpha-D-Glucose 6-phosphate => D-Glucose 1-phosphate. D-Glucose 1-phosphate <=> alpha-D-Glucose 6-phosphate (R00959, EC 5.4.2.2). Catalysed by phosphomannomutase / phosphoglucomutase: EP01_12110.
Step 3: D-Glucose 1-phosphate => UDP-glucose. UTP + D-Glucose 1-phosphate <=> Diphosphate + UDP-glucose (R00289, EC 2.7.7.9). Catalysed by UTP--glucose-1-phosphate uridylyltransferase: EP01_11375.

GDP-Man biosynthesis, Fru-6P => GDP-Man (module M01000, complete in this genome):
Step 1: D-Fructose 6-phosphate <=> D-Mannose 6-phosphate. D-Mannose 6-phosphate <=> D-Fructose 6-phosphate (R00772, EC 5.3.1.8). Catalysed by mannose-1-phosphate guanylyltransferase / mannose-6-phosphate isomerase: EP01_00040.
Step 2: D-Mannose 6-phosphate <=> D-Mannose 1-phosphate (R01818, EC 5.4.2.8). Catalysed by phosphomannomutase / phosphoglucomutase: EP01_12110.
Step 3: D-Mannose 1-phosphate => GDP-mannose. GTP + D-Mannose 1-phosphate <=> Diphosphate + GDP-mannose (R00885, EC 2.7.7.13). Catalysed by mannose-1-phosphate guanylyltransferase: EP01_12760; mannose-1-phosphate guanylyltransferase / mannose-6-phosphate isomerase: EP01_00040.

UDP-ManNAc3NAcA biosynthesis, UDP-GlcNAc => UDP-ManNAc3NAcA (module M01035, partly present):
Step 1: UDP-N-acetyl-alpha-D-glucosamine => UDP-N-acetyl-2-amino-2-deoxy-D-glucuronate. UDP-N-acetyl-alpha-D-glucosamine + 2 NAD+ + H2O <=> UDP-N-acetyl-2-amino-2-deoxy-D-glucuronate + 2 NADH + 2 H+ (R00421, EC 1.1.1.136). Catalysed by UDP-N-acetyl-D-glucosamine/UDP-N-acetyl-D-galactosamine dehydrogenase: EP01_04570.
Step 2: UDP-N-acetyl-2-amino-2-deoxy-D-glucuronate => UDP-2-acetamido-2-deoxy-alpha-D-ribo-hex-3-uluronate. UDP-N-acetyl-2-amino-2-deoxy-D-glucuronate + NAD+ <=> UDP-2-acetamido-2-deoxy-alpha-D-ribo-hex-3-uluronate + NADH + H+ (R10140, EC 1.1.1.335). Catalysed by UDP-N-acetyl-2-amino-2-deoxyglucuronate dehydrogenase: EP01_04555.
Step 3: UDP-2-acetamido-2-deoxy-alpha-D-ribo-hex-3-uluronate => UDP-2-acetamido-3-amino-2,3-dideoxy-alpha-D-glucuronate. UDP-2-acetamido-2-deoxy-alpha-D-ribo-hex-3-uluronate + L-Glutamate <=> UDP-2-acetamido-3-amino-2,3-dideoxy-alpha-D-glucuronate + 2-Oxoglutarate (R10141, EC 2.6.1.98). Catalysed by UDP-2-acetamido-2-deoxy-ribo-hexuluronate aminotransferase: EP01_04625, EP01_07515.
Step 4: UDP-2-acetamido-3-amino-2,3-dideoxy-alpha-D-glucuronate => UDP-2,3-diacetamido-2,3-dideoxy-alpha-D-glucuronate. Acetyl-CoA + UDP-2-acetamido-3-amino-2,3-dideoxy-alpha-D-glucuronate <=> CoA + UDP-2,3-diacetamido-2,3-dideoxy-alpha-D-glucuronate (R10100, EC 2.3.1.201). Catalysed by UDP-2-acetamido-3-amino-2,3-dideoxy-glucuronate N-acetyltransferase: EP01_04560.
Step 5: UDP-2,3-diacetamido-2,3-dideoxy-alpha-D-glucuronate => UDP-2,3-diacetamido-2,3-dideoxy-alpha-D-mannuronate. Reaction R09600. No gene is listed for this step.

dTDP-D-Fuc4NAc biosynthesis, Glc-1P => dTDP-D-Fuc4NAc (module M01025, partly present):
Step 1: D-Glucose 1-phosphate => dTDP-glucose. dTTP + D-Glucose 1-phosphate <=> Diphosphate + dTDP-glucose (R02328, EC 2.7.7.24). Catalysed by glucose-1-phosphate thymidylyltransferase: EP01_05420.
Step 2: dTDP-glucose => dTDP-4-oxo-6-deoxy-D-glucose. dTDP-glucose <=> dTDP-4-oxo-6-deoxy-D-glucose + H2O (R06513, EC 4.2.1.46). Catalysed by dTDP-glucose 4,6-dehydratase: EP01_05415.
Step 3: dTDP-4-oxo-6-deoxy-D-glucose => dTDP-4-amino-4,6-dideoxy-D-galactose. dTDP-4-amino-4,6-dideoxy-D-galactose + 2-Oxoglutarate <=> dTDP-4-oxo-6-deoxy-D-glucose + L-Glutamate (R04438, EC 2.6.1.59). Catalysed by dTDP-4-amino-4,6-dideoxygalactose transaminase: EP01_05425.
Step 4: dTDP-4-amino-4,6-dideoxy-D-galactose => dTDP-4-acetamido-4,6-dideoxy-alpha-D-galactose. Reaction R10142. No gene is listed for this step.

Further reactions:
* UDP-N-acetyl-alpha-D-glucosamine => UDP-2-acetamido-4-dehydro-2,6-dideoxyglucose. UDP-N-acetyl-alpha-D-glucosamine <=> UDP-2-acetamido-4-dehydro-2,6-dideoxyglucose + H2O (R10266, EC 4.2.1.135). Catalysed by UDP-N-acetylglucosamine 4,6-dehydratase: EP01_04620.
* D-glycero-beta-D-manno-Heptose 7-phosphate => D-glycero-beta-D-manno-Heptose 1,7-bisphosphate. ATP + D-glycero-beta-D-manno-Heptose 7-phosphate <=> ADP + D-glycero-beta-D-manno-Heptose 1,7-bisphosphate (R05646, EC 2.7.1.167). Catalysed by D-glycero-beta-D-manno-heptose-7-phosphate kinase: EP01_17865.
* ADP-D-glycero-beta-D-manno-heptose <=> ADP-L-glycero-beta-D-manno-heptose (R05176, EC 5.1.3.20). Catalysed by ADP-L-glycero-D-manno-heptose 6-epimerase: EP01_02865.
* CDP-glucose => CDP-4-dehydro-6-deoxy-D-glucose. CDP-glucose <=> CDP-4-dehydro-6-deoxy-D-glucose + H2O (R02426, EC 4.2.1.45). Catalysed by CDP-glucose 4,6-dehydratase: EP01_04515.
* D-glycero-alpha-D-manno-Heptose 7-phosphate => D-glycero-alpha-D-manno-Heptose 1,7-bisphosphate. D-glycero-alpha-D-manno-Heptose 7-phosphate + ATP <=> D-glycero-alpha-D-manno-Heptose 1,7-bisphosphate + ADP (R09770, EC 2.7.1.168). Catalysed by D-glycero-alpha-D-manno-heptose-7-phosphate kinase: EP01_15225.
* UDP-N-acetyl-D-galactosamine => UDP-N-acetyl-D-galactosaminuronic acid. UDP-N-acetyl-D-galactosamine + 2 NAD+ + H2O <=> UDP-N-acetyl-D-galactosaminuronic acid + 2 NADH + 2 H+ (R06894, EC 1.1.1.-). Catalysed by UDP-N-acetyl-D-glucosamine/UDP-N-acetyl-D-galactosamine dehydrogenase: EP01_04570.
* N-Acetylmuramate => N-Acetylmuramic acid alpha-1-phosphate. N-Acetylmuramate + ATP <=> N-Acetylmuramic acid alpha-1-phosphate + ADP (R11024, EC 2.7.1.221). Catalysed by N-acetylmuramate 1-kinase: EP01_12765.
* UDP-glucose <=> UDP-alpha-D-galactose (R00291, EC 5.1.3.2). Catalysed by UDP-glucose 4-epimerase: EP01_01100.
* alpha-D-Glucose 6-phosphate <=> D-Fructose 6-phosphate (R13199, EC 5.3.1.9). Catalysed by glucose-6-phosphate isomerase: EP01_17965.
* N-Acetyl-D-glucosamine => N-Acetyl-alpha-D-glucosamine 1-phosphate. N-Acetyl-D-glucosamine + ATP <=> N-Acetyl-alpha-D-glucosamine 1-phosphate + ADP (R08968, EC 2.7.1.162, 2.7.1.-). Catalysed by N-acetylmuramate 1-kinase: EP01_12765.

Modules complete in this genome:
* CMP-KDO biosynthesis, ribulose-5P => CMP-KDO (M00063)
* UDP-Glc biosynthesis, Glc => UDP-Glc (M00549)
* UDP-GlcNAc biosynthesis, prokaryotes, Fru-6P => UDP-GlcNAc (M00909)
* UDP-MurNAc biosynthesis, Fru-6P => UDP-MurNAc (M00995)
* GDP-Man biosynthesis, Fru-6P => GDP-Man (M01000)
